A KEGG organism pathway
Organism: Bifidobacterium breve 689b (Prokaryotes > Bacteria > Actinomycetota > Bifidobacterium)
Derived from the reference map by orthology, which does not show that the pathway is active here.

Reactions
L-Glutamate => L-Glutamyl 5-phosphate. ATP + L-Glutamate <=> ADP + L-Glutamyl 5-phosphate (R00239, EC 2.7.2.11). Catalysed by glutamate 5-kinase: B689b_1761.
L-Glutamyl 5-phosphate => L-Glutamate 5-semialdehyde. L-Glutamate 5-semialdehyde + Orthophosphate + NADP+ <=> L-Glutamyl 5-phosphate + NADPH + H+ (R03313, EC 1.2.1.41). Catalysed by glutamate-5-semialdehyde dehydrogenase: B689b_0733.

Compounds on the reference map, across all species
CoA; L-Glutamate; Malonyl-CoA; L-Cysteine; L-Proline; Pantetheine; Pantetheine 4'-phosphate; L-Glutamate 5-semialdehyde; L-Glutamyl 5-phosphate; (S)-1-Pyrroline-5-carboxylate; Thienamycin; (5R)-Carbapen-2-em-3-carboxylate; Epithienamycin E; (2S,5S)-trans-Carboxymethylproline; (3S,5S)-Carbapenam-3-carboxylic acid; 8-Dehydroxythienamycin; Northienamycin; OA-6129 B1; OA-6129 B2; N-Acetylthienamycin; Epithienamycin F; OA-6129 A; OA-6129 C; MM 4550; Deacetylepithienamycin F; C20817; C20818; C20819; 2,3-Dihydrothienamycin; C20821; C20822; C20823

The pathway described above: Carbapenem biosynthesis - Bifidobacterium breve 689b
KEGG pathway bbrv00332
Class: Metabolism > Biosynthesis of other secondary metabolites

Carbapenems are broad-spectrum beta-lactam antibiotics, which are often considered as the antibiotics of last resort. A naturally occurring carbapenem, thienamycin, was first discovered in Streptomyces cattleya. This diagram shows how a simple carbapenem, carbapenem-3-carboxylate, is synthesized from malonyl-CoA and pyrroline-5-carboxylate. For structurally complex carbapenems, such as thienamycin, olivanic acid, epi-thienamycin and carbapenems of the OA-6129 group, uncertainty remains about the mechanism and timing for the inversion of the C-5 carbapenam bridgehead, the desaturation of the C-2/C-3 bond and the attachment of the C-2 and C-6 side chains.

Related pathways
Arginine and proline metabolism
